Model Exported from COBRA Toolbox (emilpaulitz/PCM): galactolipid synthesis, prokaryotic pathway
Organism: Arabidopsis thaliana
19 reactions and 2 genes.

1. monogalactosyldiacylglycerol synthase, EC 2.4.1.46
   UDP-alpha-D-galactose [chloroplast] + [GL0201] DG(16:0/16:0) [chloroplastMembrane] => Uridine diphosphate [chloroplast] + H+, proton [chloroplast] + [GL0501] MGDG(16:0/16:0) [chloroplastMembrane]
   Evidence: PMID 11553816

2. palmitoyl-(glycerolipid) 7-desaturase, EC 1.14.19.42
   O2, oxygen [chloroplast] + 2 H+, proton [chloroplast] + 2 Reduced ferredoxin [chloroplast] + [GL0501] MGDG(16:0/16:0) [chloroplastMembrane] => 2 H2O, water [chloroplast] + 2 Oxidized ferredoxin [chloroplast] + [GL0501] MGDG(16:0/16:1(7Z)) [chloroplastMembrane]
   Genes: LOC11428408
   Evidence: PMID 15579662

3. palmitoyl-(glycerolipid) 7-desaturase, EC 1.14.19.42
   O2, oxygen [chloroplast] + 2 H+, proton [chloroplast] + 2 Reduced ferredoxin [chloroplast] + [GL0501] MGDG(16:0/16:1(7Z)) [chloroplastMembrane] => 2 H2O, water [chloroplast] + 2 Oxidized ferredoxin [chloroplast] + [GL0501] MGDG(16:1(7Z)/16:1(7Z)) [chloroplastMembrane]
   Genes: LOC11428408
   Evidence: PMID 15579662

4. omega-6 fatty acid desaturase, chloroplastic, EC 1.14.19.23
   O2, oxygen [chloroplast] + 2 H+, proton [chloroplast] + 2 Reduced ferredoxin [chloroplast] + [GL0501] MGDG(16:1(7Z)/16:1(7Z)) [chloroplastMembrane] => 2 H2O, water [chloroplast] + 2 Oxidized ferredoxin [chloroplast] + [GL0501] MGDG(16:1(7Z)/16:2(7Z,10Z)) [chloroplastMembrane]
   Genes: LOC25488375

5. omega-6 fatty acid desaturase, chloroplastic, EC 1.14.19.23
   O2, oxygen [chloroplast] + 2 H+, proton [chloroplast] + 2 Reduced ferredoxin [chloroplast] + [GL0501] MGDG(16:1(7Z)/16:2(7Z,10Z)) [chloroplastMembrane] => 2 H2O, water [chloroplast] + 2 Oxidized ferredoxin [chloroplast] + [GL0501] MGDG(16:2(7Z,10Z)/16:2(7Z,10Z)) [chloroplastMembrane]
   Genes: LOC25488375

6. omega-6 fatty acid desaturase, chloroplastic, EC 1.14.19.23
   O2, oxygen [chloroplast] + 2 H+, proton [chloroplast] + 2 Reduced ferredoxin [chloroplast] + [GL0501] MGDG(16:0/16:1(7Z)) [chloroplastMembrane] => 2 H2O, water [chloroplast] + 2 Oxidized ferredoxin [chloroplast] + [GL0501] MGDG(16:0/16:2(7Z,10Z)) [chloroplastMembrane]
   Genes: LOC25488375

7. palmitoyl-(glycerolipid) 7-desaturase, EC 1.14.19.42
   O2, oxygen [chloroplast] + 2 H+, proton [chloroplast] + 2 Reduced ferredoxin [chloroplast] + [GL0501] MGDG(18:1(9Z)/16:0), prokaryotic [chloroplastMembrane] => 2 H2O, water [chloroplast] + 2 Oxidized ferredoxin [chloroplast] + [GL0501] MGDG(18:1(9Z)/16:1(7Z)), prokaryotic [chloroplastMembrane]
   Genes: LOC11428408
   Evidence: PMID 15579662

8. omega-6 fatty acid desaturase, chloroplastic, EC 1.14.19.23
   O2, oxygen [chloroplast] + 2 H+, proton [chloroplast] + 2 Reduced ferredoxin [chloroplast] + [GL0501] MGDG(18:1(9Z)/16:1(7Z)), prokaryotic [chloroplastMembrane] => 2 H2O, water [chloroplast] + 2 Oxidized ferredoxin [chloroplast] + [GL0501] MGDG(18:2(9Z,12Z)/16:1(7Z)), prokaryotic [chloroplastMembrane]
   Genes: LOC25488375

9. omega-6 fatty acid desaturase, chloroplastic, EC 1.14.19.23
   O2, oxygen [chloroplast] + 2 H+, proton [chloroplast] + 2 Reduced ferredoxin [chloroplast] + [GL0501] MGDG(18:2(9Z,12Z)/16:1(7Z)), prokaryotic [chloroplastMembrane] => 2 H2O, water [chloroplast] + 2 Oxidized ferredoxin [chloroplast] + [GL0501] MGDG(18:2(9Z,12Z)/16:2(7Z,10Z)), prokaryotic [chloroplastMembrane]
   Genes: LOC25488375

10. sn-2 acyl-lipid omega-3 desaturase, chloroplastic, EC 1.14.19.35
   O2, oxygen [chloroplast] + 2 H+, proton [chloroplast] + 2 Reduced ferredoxin [chloroplast] + [GL0501] MGDG(18:2(9Z,12Z)/16:2(7Z,10Z)), prokaryotic [chloroplastMembrane] => 2 H2O, water [chloroplast] + 2 Oxidized ferredoxin [chloroplast] + [GL0501] MGDG(18:2(9Z,12Z)/16:3(7Z,10Z,13Z)), prokaryotic [chloroplastMembrane]
   Evidence: PMID 15545277

11. digalactosyldiacylglycerol synthase, EC 2.4.1.241
   UDP-alpha-D-galactose [chloroplast] + [GL0501] MGDG(18:2(9Z,12Z)/16:1(7Z)), prokaryotic [chloroplastMembrane] => Uridine diphosphate [chloroplast] + H+, proton [chloroplast] + [GL0501] DGDG(18:2(9Z,12Z)/16:1(7Z)), prokaryotic [chloroplastMembrane]

12. omega-6 fatty acid desaturase, chloroplastic, EC 1.14.19.23
   O2, oxygen [chloroplast] + 2 H+, proton [chloroplast] + 2 Reduced ferredoxin [chloroplast] + [GL0501] MGDG(18:1(9Z)/16:1(7Z)), prokaryotic [chloroplastMembrane] => 2 H2O, water [chloroplast] + 2 Oxidized ferredoxin [chloroplast] + [GL0501] MGDG(18:1(9Z)/16:2(7Z,10Z)), prokaryotic [chloroplastMembrane]
   Genes: LOC25488375

13. omega-6 fatty acid desaturase, chloroplastic, EC 1.14.19.23
   O2, oxygen [chloroplast] + 2 H+, proton [chloroplast] + 2 Reduced ferredoxin [chloroplast] + [GL0501] MGDG(18:1(9Z)/16:2(7Z,10Z)), prokaryotic [chloroplastMembrane] => 2 H2O, water [chloroplast] + 2 Oxidized ferredoxin [chloroplast] + [GL0501] MGDG(18:2(9Z,12Z)/16:2(7Z,10Z)), prokaryotic [chloroplastMembrane]
   Genes: LOC25488375

14. omega-6 fatty acid desaturase, chloroplastic, EC 1.14.19.23
   O2, oxygen [chloroplast] + 2 H+, proton [chloroplast] + 2 Reduced ferredoxin [chloroplast] + [GL0501] DGDG(18:1(9Z)/16:0), prokaryotic [chloroplastMembrane] => 2 H2O, water [chloroplast] + 2 Oxidized ferredoxin [chloroplast] + [GL0501] DGDG(18:2(9Z,12Z)/16:0), prokaryotic [chloroplastMembrane]
   Genes: LOC25488375

15. omega-6 fatty acid desaturase, chloroplastic, EC 1.14.19.23
   O2, oxygen [chloroplast] + 2 H+, proton [chloroplast] + 2 Reduced ferredoxin [chloroplast] + [GL0501] DGDG(18:1(9Z)/16:2(7Z,10Z)), prokaryotic [chloroplastMembrane] => 2 H2O, water [chloroplast] + 2 Oxidized ferredoxin [chloroplast] + [GL0501] DGDG(18:2(9Z,12Z)/16:2(7Z,10Z)), prokaryotic [chloroplastMembrane]
   Genes: LOC25488375

16. omega-6 fatty acid desaturase, chloroplastic, EC 1.14.19.23
   O2, oxygen [chloroplast] + 2 H+, proton [chloroplast] + 2 Reduced ferredoxin [chloroplast] + [GL0501] DGDG(16:1(7Z)/16:1(7Z)) [chloroplastMembrane] => 2 H2O, water [chloroplast] + 2 Oxidized ferredoxin [chloroplast] + [GL0501] DGDG(16:1(7Z)_16:2(7Z,10Z)) [chloroplastMembrane]
   Genes: LOC25488375

17. omega-6 fatty acid desaturase, chloroplastic, EC 1.14.19.23
   O2, oxygen [chloroplast] + 2 H+, proton [chloroplast] + 2 Reduced ferredoxin [chloroplast] + [GL0501] DGDG(16:1(7Z)_16:2(7Z,10Z)) [chloroplastMembrane] => 2 H2O, water [chloroplast] + 2 Oxidized ferredoxin [chloroplast] + [GL0501] DGDG(16:2(7Z,10Z)/16:2(7Z,10Z)) [chloroplastMembrane]
   Genes: LOC25488375

18. digalactosyldiacylglycerol synthase, EC 2.4.1.241
   UDP-alpha-D-galactose [chloroplast] + [GL0501] MGDG(16:0/16:0) [chloroplastMembrane] => Uridine diphosphate [chloroplast] + H+, proton [chloroplast] + [GL0501] DGDG(16:0/16:0) [chloroplastMembrane]

19. monogalactosyldiacylglycerol synthase, EC 2.4.1.46
   UDP-alpha-D-galactose [chloroplast] + [GL0201] DG(18:1(9Z)/16:0), prokaryotic [chloroplastMembrane] => Uridine diphosphate [chloroplast] + H+, proton [chloroplast] + [GL0501] MGDG(18:1(9Z)/16:0), prokaryotic [chloroplastMembrane]
   Evidence: PMID 11553816

Genes: LOC11428408, LOC25488375